Starch and sucrose metabolism in Borreliella burgdorferi
Subsystem of 139.96 (emmamglass/Bacterial_Pathogens_GENRE_Database), a genome-scale metabolic model of Borreliella burgdorferi. It holds 7 reactions and 8 genes.
The model file names no subsystems; reactions are grouped by the subsystem or pathway that their identifiers have in BiGG, VMH, KEGG or MetaCyc, so a group may be only a fragment of its pathway.
The model names genes by KEGG entries, such as bbu:BB_0116. These are probably homologs, not this organism's own genes.

1. Protein-N(pai)-phosphohistidine:sugar N(pai)-phosphotransferase (rxn15449_c), EC 2.7.1.69
   Maltose + Protein N-pros-phosphohistidine ⇌ maltose-6-phosphate + Protein histidine  (cytosol)
   Genes: bbu:BB_0116 or bbu:BB_B29 or bbu:BB_0559 or bbz:BbuZS7_0665

2. R06212 (rxn15604_c), EC 2.7.1.69
   Sucrose + Protein N-pros-phosphohistidine ⇌ 6-Phosphosucrose + Protein histidine  (cytosol)
   Genes: mtab:MTABA_v1c05670

3. rxn11965 (rxn11965_c), EC 2.7.1.69
   TRHL + Protein N-pros-phosphohistidine ⇌ Trehalose 6-phosphate + Protein histidine  (cytosol)
   Genes: bbu:BB_0559

4. UDP glucuronic epimerase (rxn38824_c), EC 5.1.3.6
   UDPglucuronate ⇌ UDPgalacturonate  (cytosol)
   Genes: bbn:BbuN40_0444

5. Glycoside Hydrolase Family 77 Protein, Located In Cytosol (rxn34307_c), EC 2.4.1.25
   Maltose ⇌ D-Glucose + Amylose  (cytosol)
   Genes: bbu:BB_0166

6. 1,4-alpha-D-Glucan:orthophosphate alpha-D-glucosyltransferase (rxn31426_c), EC 2.4.1.1
   Amylose + Glucose-1-phosphate ⇌ Starch + Phosphate  (cytosol)
   Genes: bbu:BB_0166

7. UDP-glucose:glycogen 4-alpha-D-glucosyltransferase (rxn05800_c), EC 2.4.1.11, 2.4.1.12, 2.4.1.168
   UDP → UDP-glucose  (cytosol)
   Genes: gwc:GWCH70_3118